Reactions with no subsystem in Helicobacter pylori (strain F32)
Subsystem of Path2Models BMID000000142523, a genome-scale metabolic model of Helicobacter pylori (strain F32). It holds 12 reactions and 21 genes.

- AH2 + fumarate(2-) ⇌ succinate(2-) + an oxidized electron acceptor in the intracellular. succinate:acceptor oxidoreductase (EC 1.3.99.1), encoded by HPF32_0199 or HPF32_0200 or HPF32_0201. KEGG R00412.
- H(+) + thioredoxin + trioxidosulfanidosulfate(1-) + O-acetyl-L-serine zwitterion ⇌ thioredoxin disulfide + acetate + L-cysteine zwitterion + HSO(3)(-) in the intracellular. O3-acetyl-L-serine:thiosulfate 2-amino-2-carboxyethyltransferase (reducing, L-cysteine-forming) (EC 2.5.1.47, 2.5.1.49, 4.2.99.8), encoded by HPF32_0119. KEGG R04859.
- citrate ⇌ acetate + oxaloacetate in the intracellular. citrate oxaloacetate-lyase (forming acetate from the pro-S carboxymethyl group of citrate) (EC 4.1.3.6), encoded by HPF32_1289. KEGG R00362.
- 2 H2O + formaldehyde ⇌ methanol + hydrogen peroxide in the intracellular. methanol:hydrogen-peroxide oxidoreductase (EC 1.11.1.21, 1.11.1.6, 1.11.1.7), encoded by HPF32_0841 or HPF32_0848. KEGG R00602.
- H2O + cystathionine ⇌ homocysteine zwitterion + NH4(+) + pyruvate in the intracellular. Cystathionine L-homocysteine-lyase (deaminating) (EC 4.4.1.8), encoded by HPF32_0118. KEGG R01285.
- CoA + pyruvate + NAD(+) ⇌ NADH(2-) + CO(2) + acetyl-CoA(4-) in the intracellular. pyruvate:NAD+ 2-oxidoreductase (CoA-acetylating) (EC 1.2.1.-, 1.2.1.51, 1.2.4.1, 1.8.1.4, 2.3.1.12), encoded by HPF32_1045 or HPF32_1046 or HPF32_1047 or HPF32_1048. KEGG R00209.
- acetyl-CoA(4-) + Carboxybiotin-carboxyl-carrier protein ⇌ malonyl-CoA(5-) + Holo-[carboxylase] in the intracellular. Acetyl-CoA:carbon-dioxide ligase (ADP-forming) (EC 6.4.1.2), encoded by HPF32_0409 or HPF32_0533 or HPF32_1021 or HPF32_1022. KEGG R04386.
- ATP + bicarbonate + Holo-[carboxylase] ⇌ Carboxybiotin-carboxyl-carrier protein + ADP + phosphate in the intracellular. biotin-carboxyl-carrier-protein:carbon-dioxide ligase (ADP-forming) (EC 6.3.4.14), encoded by HPF32_1022 or HPF32_0409 or HPF32_0533 or HPF32_1021. KEGG R04385.
- CoA + 2-oxoglutarate + NAD(+) ⇌ NADH(2-) + CO(2) + succinyl-CoA(5-) in the intracellular. 2-Oxoglutarate dehydrogenase complex (EC 1.2.1.52, 1.2.4.2, 1.8.1.4, 2.3.1.61), encoded by HPF32_0564 or HPF32_0565 or HPF32_0566 or HPF32_0567. KEGG R08549.
- 2 H(+) + 2-oxoglutarate + Enzyme N6-(lipoyl)lysine ⇌ CO(2) + [Dihydrolipoyllysine-residue succinyltransferase] S-succinyldihydrolipoyllysine in the intracellular. 2-oxoglutarate:[dihydrolipoyllysine-residue succinyltransferase]-lipoyllysine 2-oxidoreductase (decarboxylating, acceptor-succinylating) (EC 1.2.4.2), encoded by HPF32_0564 or HPF32_0565 or HPF32_0566 or HPF32_0567. KEGG R01700.
- isocitrate(3-) ⇌ citrate in the intracellular. citrate hydroxymutase (EC 4.2.1.3), encoded by HPF32_0748. KEGG R01324.
- glycine + L-tyrosine zwitterion + L-aspartate(1-) + L-lysinium(1+) + L-threonine zwitterion + L-isoleucine zwitterion + L-leucine zwitterion + L-valine zwitterion + L-argininium(1+) + L-asparagine zwitterion + glutamate(1-) + L-glutamine zwitterion + L-proline + L-histidine zwitterion + L-alanine zwitterion + L-serine + L-cysteine zwitterion + L-methionine zwitterion + L-phenylalanine + L-tryptophan zwitterion + AMP + GMP(3-) + CMP + UMP(2-) + dAMP + dGMP(2-) + dCMP(2-) + dTMP + glycogen + ATP → ADP + phosphate + biomass in the biomass. BIOMASS_REACTION, no gene assigned.